# Xylene degradation - Listeria monocytogenes CLIP 80459 (serotype 4b)
KEGG pathway lmc00622
Organism: Listeria monocytogenes CLIP 80459 (serotype 4b) (Prokaryotes > Bacteria > Bacilli > Listeria)
The steps and any description are KEGG's general ones. This genome's genes are matched to them by orthology.
Class: Metabolism > Xenobiotics biodegradation and metabolism

[Reactions]
- 4-Methylcatechol => 2-Hydroxy-5-methyl-cis,cis-muconic semialdehyde. 4-Methylcatechol + Oxygen <=> 2-Hydroxy-5-methyl-cis,cis-muconic semialdehyde (R05295, EC 1.13.11.2). Catalysed by catechol 2,3-dioxygenase: Lm4b_00667.
- 2-Hydroxy-5-methyl-cis,cis-muconate <=> 2-Oxo-5-methyl-cis-muconate (R05389, EC 5.3.2.6). Catalysed by 4-oxalocrotonate tautomerase: Lm4b_02532.
- 2,3-Dihydroxytoluene => 2-Hydroxy-6-keto-2,4-heptadienoate. 2,3-Dihydroxytoluene + Oxygen <=> 2-Hydroxy-6-keto-2,4-heptadienoate (R04089, EC 1.13.11.2). Catalysed by catechol 2,3-dioxygenase: Lm4b_00667.
